Carotenoid biosynthesis in Neisseria elongata
Subsystem of 495.31 (emmamglass/Bacterial_Pathogens_GENRE_Database), a genome-scale metabolic model of Neisseria elongata. It holds 18 reactions and 7 genes.
The model file names no subsystems; reactions are grouped by the subsystem or pathway that their identifiers have in BiGG, VMH, KEGG or MetaCyc, so a group may be only a fragment of its pathway.
Identifiers like sch:Sphch_0163 are KEGG genes, often of other species, which seem to stand in for this genome's matching genes.

1. BETA-OHASE 1 (BETA-HYDROXYLASE 1); beta-carotene hydroxylase (rxn31339_c), EC 1.14.13.-, 1.14.13.129
   beta-Carotene -> beta-Cryptoxanthin  (cytosol)
   Genes: sch:Sphch_0163 or mass:CR152_10830

2. BETA-OHASE 1 (BETA-HYDROXYLASE 1); beta-carotene hydroxylase (rxn31340_c), EC 1.14.13.-, 1.14.13.129
   beta-Cryptoxanthin -> Zeaxanthin  (cytosol)
   Genes: sch:Sphch_0163 or mass:CR152_10830

3. BETA-OHASE 1 (BETA-HYDROXYLASE 1); beta-carotene hydroxylase (rxn31341_c), EC 1.14.13.-, 1.14.13.129
   Echinenone -> 3-Hydroxyechinenone  (cytosol)
   Genes: sch:Sphch_0163 or mass:CR152_10830

4. rxn07387 (rxn07387_c), EC 1.14.13.-
   (2'S)-Deoxymyxol 2'-alpha-L-fucoside -> (3R,2'S)-Myxol 2'-alpha-L-fucoside  (cytosol)
   Genes: sch:Sphch_0163 or mass:CR152_10830

5. rxn07385 (rxn07385_c), EC 1.14.13.-
   (2'S)-Deoxymyxol 2'-(2,4-di-O-methyl-alpha-L-fucoside) -> (3R,2'S)-Myxol 2'-(2,4-di-O-methyl-alpha-L-fucoside)  (cytosol)
   Genes: sch:Sphch_0163 or mass:CR152_10830

6. Prephytoene-Diphosphate Synthase (rxn27520_c), EC 2.5.1.32, 2.5.1.99
   2 Geranylgeranyl diphosphate -> PPi + H+ + Prephytoene diphosphate  (cytosol)
   Genes: nel:NELON_09785 or azo:azo1883

7. Prephytoene-Diphosphate Synthase (rxn28890_c), EC 2.5.1.32
   Prephytoene diphosphate <-> 15-cis-Phytoene + PPi + H+  (cytosol)
   Genes: nel:NELON_09785 or azo:azo1883

8. 15-cis-phytoene:plastoquinone oxidoreductase (rxn16496_c), EC 1.3.5.5
   15-cis-Phytoene + Plastoquinone <-> (15Z,9'Z)-di-cis-phytofluene + Plastoquinol  (cytosol)
   Genes: sva:SVA_2656

9. 15,9'-dicis-phytofluene:plastoquinone oxidoreductase (rxn16497_c), EC 1.3.5.5
   Plastoquinone + (15Z,9'Z)-di-cis-phytofluene <-> Plastoquinol + (6E,10Z,12E,14E,16Z,18E,20E,22Z,26E)-2,6,10,14,19,23,27,31-octamethyldotriaconta-2,6,10,12,14,16,18,20,22,26,30-undecaene  (cytosol)
   Genes: sva:SVA_2656

10. PSase (rxn28382_c), EC 2.5.1.32
   Prephytoene diphosphate <-> Phytoene + PPi + H+  (cytosol)
   Genes: nel:NELON_09785 or azo:azo1883

11. 15-Cis-Phytoene:Plastoquinone Oxidoreductase (rxn11619_c), EC 1.3.5.5
   Phytoene + A <-> Phytofluene + AH2  (cytosol)
   Genes: sva:SVA_2656

12. 4,4'-diaponeurosporenoate glucosyltransferase (rxn07470_c), EC 2.4.1.-
   4,4'-Diaponeurosporenic acid -> Glycosyl-4,4'-diaponeurosporenoate  (cytosol)
   Genes: pswu:SY83_16590

13. S-Adenosyl-L-Methionine:Demethylspheroidene O-Methyltransferase (rxn07352_c), EC 2.1.1.-, 2.1.1.210
   3,4-Dehydrorhodopin + S-Adenosyl-L-methionine <-> Anhydrorhodovibrin + S-Adenosyl-homocysteine + H+  (cytosol)
   Genes: erf:FIU90_13820

14. S-Adenosyl-L-Methionine:Demethylspheroidene O-Methyltransferase (rxn07355_c), EC 2.1.1.-, 2.1.1.210
   Hydroxyspirilloxanthin + S-Adenosyl-L-methionine <-> Spirilloxanthin + S-Adenosyl-homocysteine + H+  (cytosol)
   Genes: erf:FIU90_13820

15. S-Adenosyl-L-Methionine:Demethylspheroidene O-Methyltransferase (rxn07358_c), EC 2.1.1.210
   Rhodopin + S-Adenosyl-L-methionine <-> 3,4-Dihydroanhydrorhodovibrin + S-Adenosyl-homocysteine + H+  (cytosol)
   Genes: erf:FIU90_13820

16. S-Adenosyl-L-Methionine:Demethylspheroidene O-Methyltransferase (rxn07360_c), EC 2.1.1.210
   3',4'-Dihydrorhodovibrin + S-Adenosyl-L-methionine <-> 3,4,3',4'-Tetrahydrospirilloxanthin + S-Adenosyl-homocysteine + H+  (cytosol)
   Genes: erf:FIU90_13820

17. S-Adenosyl-L-Methionine:Demethylspheroidene O-Methyltransferase (rxn07366_c), EC 2.1.1.210
   Demethylspheroidene + S-Adenosyl-L-methionine <-> Spheroidene + S-Adenosyl-homocysteine + H+  (cytosol)
   Genes: erf:FIU90_13820

18. Demethylspheroidene O-Methyltransferase (rxn07364_c), EC 2.1.1.-, 2.1.1.210
   Methoxyneurosporene -> Chloroxanthin  (cytosol)
   Genes: erf:FIU90_13820